Organism: Bos taurus
Category: Metabolite Pathway / Metabolic
Propagated by homology from SMP0025640

Reactions among these elements:
1. Dihydroxyacetone phosphate + NADH => Glycerol 3-phosphate + NAD; catalyst: Glycerol-3-phosphate dehydrogenase [NAD(+)], cytoplasmic (GPD1)
2. α-Linolenoyl-CoA + Glycerol 3-phosphate => Coenzyme A + LysoPA(18:3(9Z,12Z,15Z)/0:0); catalyst: Glycerol-3-phosphate acyltransferase (GNPAT)
3. LysoPA(18:3(9Z,12Z,15Z)/0:0) + Stearoyl-CoA => Coenzyme A + PA(18:3(9Z,12Z,15Z)/18:0); catalyst: 1-Acyl-sn-glycerol-3-phosphate acyltransferase
4. PA(18:3(9Z,12Z,15Z)/18:0) + Water => DG(18:3(9Z,12Z,15Z)/18:0/0:0) + Phosphate; catalyst: Phosphatidate phosphatase
5. DG(18:3(9Z,12Z,15Z)/18:0/0:0) + Stearidonoyl-CoA => TG(18:3(9Z,12Z,15Z)/18:0/18:4(6Z,9Z,12Z,15Z)) + Coenzyme A; catalyst: Diacylglycerol O-acyltransferase

Proteins:
Glycerol-3-phosphate dehydrogenase [NAD(+)], cytoplasmic (GPD1, Q5EA88)

Metabolites:
Coenzyme A; DG(18:3(9Z,12Z,15Z)/18:0/0:0); Dihydroxyacetone phosphate; Glycerol 3-phosphate; Hydrogen Ion; LysoPA(18:3(9Z,12Z,15Z)/0:0); NAD; NADH; PA(18:3(9Z,12Z,15Z)/18:0); Phosphate; Stearidonoyl-CoA; Stearoyl-CoA; TG(18:3(9Z,12Z,15Z)/18:0/18:4(6Z,9Z,12Z,15Z)); Water; α-Linolenoyl-CoA

Summary:
A triglyceride (TG, triacylglycerol, TAG, or triacylglyceride) is an ester derived from glycerol and three fatty acids. Triglycerides are the main constituents of body fat in humans and other animals, as well as vegetable fat. They are also present in the blood to enable the bidirectional transference of adipose fat and blood glucose from the liver, and are a major component of human skin oils. (Wikipedia) De novo biosynthesis of triglycerides is also known as the phosphatidic acid pathway, and it is mainly associated with the liver and adipose tissue. All membrane-localized enzymes are coloured dark green in the image. First, dihydroxyacetone phosphate (or glycerone phosphate) from glycolysis is used by the cytosolic enzyme glycerol-3-phosphate dehydrogenase [NAD(+)] to synthesize sn-glycerol 3-phosphate. Second, the mitochondrial outer membrane enzyme glycerol-3-phosphate acyltransferase esterifies an acyl-group to the sn-1 position of sn-glycerol 3-phosphate to form 1-acyl-sn-glycerol 3-phosphate (lysophosphatidic acid or LPA). The next three steps are localized to the endoplasmic reticulum membrane. The enzyme 1-acyl-sn-glycerol-3-phosphate acyltransferase converts LPA into phosphatidic acid (1,2-diacyl-sn-glycerol 3-phosphate) by esterifying an acyl-group to the sn-2 position of the glycerol backbone. Next, magnesium-dependent phosphatidate phosphatase catalyzes the conversion of phosphatidic acid into diacylglycerol. Last, the enzyme diacylglycerol O-acyltransferase synthesizes triacylglycerol from diacylglycerol and a fatty acyl-CoA.

References:
PMID 16305752, PMID 16276094, PMID 11860120, PMID 19393038, PMID 11827942, PMID 12077321

Pathway: De Novo Triacylglycerol Biosynthesis TG(18:3(9Z,12Z,15Z)/18:0/18:4(6Z,9Z,12Z,15Z)) (SMP0157861)